126 (SBRG/bigg_models): Tyrosine, Tryptophan, and Phenylalanine Metabolism
Organism: an organism or community that the file does not name
23 reactions and 24 genes.

- D-Erythrose 4-phosphate + Phosphoenolpyruvate + H2O => Phosphate + 2-Dehydro-3-deoxy-D-arabino-heptonate 7-phosphate in the cytosol. 3-deoxy-D-arabino-heptulosonate 7-phosphate synthetase (EC 2.5.1.54), encoded by ECBD_1085 or ECBD_2913 or ECBD_1941.
- 2-Dehydro-3-deoxy-D-arabino-heptonate 7-phosphate => Phosphate + 3-Dehydroquinate in the cytosol. 3-dehydroquinate synthase (EC 4.2.3.4), encoded by ECBD_0358.
- 3-Dehydroquinate => 3-Dehydroshikimate + H2O in the cytosol. 3-dehydroquinate dehydratase, irreversible (EC 4.2.1.10), encoded by ECBD_1953.
- 3-Dehydroshikimate + NADPH + H+ <=> Shikimate + NADP+ in the cytosol. Shikimate dehydrogenase (EC 1.1.1.25, 1.1.1.282), encoded by ECBD_1954 or ECBD_0470.
- ATP + Shikimate => ADP + Shikimate 5-phosphate + H+ in the cytosol. Shikimate kinase (EC 2.7.1.71), encoded by ECBD_0357 or ECBD_3276.
- Phosphoenolpyruvate + Shikimate 5-phosphate <=> Phosphate + 5-O-(1-Carboxyvinyl)-3-phosphoshikimate in the cytosol. 3-phosphoshikimate 1-carboxyvinyltransferase (EC 2.5.1.19), encoded by ECBD_2687.
- 5-O-(1-Carboxyvinyl)-3-phosphoshikimate => Phosphate + chorismate in the cytosol. Chorismate synthase (EC 4.2.3.5), encoded by ECBD_1330.
- L-Glutamine + chorismate => L-Glutamate + Anthranilate + Pyruvate + H+ in the cytosol. Anthranilate synthase (EC 4.1.3.27), encoded by ECBD_2359 and ECBD_2358.
- Acetyl-CoA + Anthranilate => CoA + N-Acetylanthranilate in the cytosol. Acetyl-CoA:anthranilate acetyltransferase, encoded by ECBD_2175.
- Anthranilate + 5-Phospho-alpha-D-ribose 1-diphosphate => N-(5-Phospho-D-ribosyl)anthranilate + Diphosphate in the cytosol. Anthranilate phosphoribosyltransferase (EC 2.4.2.18), encoded by ECBD_2359.
- N-(5-Phospho-D-ribosyl)anthranilate => 1-(2-Carboxyphenylamino)-1-deoxy-D-ribulose 5-phosphate in the cytosol. Phosphoribosylanthranilate isomerase (irreversible) (EC 5.3.1.24), encoded by ECBD_2360.
- 1-(2-Carboxyphenylamino)-1-deoxy-D-ribulose 5-phosphate + H+ => CO2 + C'-(3-Indolyl)-glycerol 3-phosphate + H2O in the cytosol. Indole-3-glycerol-phosphate synthase (EC 4.1.1.48), encoded by ECBD_2360.
- C'-(3-Indolyl)-glycerol 3-phosphate + L-Serine => L-Tryptophan + Glyceraldehyde 3-phosphate + H2O in the cytosol. Tryptophan synthase (indoleglycerol phosphate) (EC 4.2.1.20), encoded by ECBD_2362 and ECBD_2361.
- L-Tryptophan + H2O <=> Ammonium + Pyruvate + Indole in the cytosol. Tryptophanase (L-tryptophan) (EC 4.1.99.1), encoded by ECBD_4324.
- Indole + L-Serine => L-Tryptophan + H2O in the cytosol. Tryptophan synthase (indole) (EC 4.2.1.122, 4.2.1.20), encoded by ECBD_2362 and ECBD_2361.
- C'-(3-Indolyl)-glycerol 3-phosphate => Glyceraldehyde 3-phosphate + Indole in the cytosol. Tryptophan synthase (indoleglycerol phosphate) (EC 4.1.2.8, 4.2.1.20), encoded by ECBD_2362 and ECBD_2361.
- 2-Oxoglutarate + L-Phenylalanine <=> L-Glutamate + Phenylpyruvate in the cytosol. Phenylalanine transaminase (EC 2.6.1.1, 2.6.1.5, 2.6.1.57), encoded by ECBD_3979 or ECBD_2667 or ECBD_4269.
- 2-Oxoglutarate + L-Tyrosine <=> 3-(4-Hydroxyphenyl)pyruvate + L-Glutamate in the cytosol. Tyrosine transaminase (EC 2.6.1.1, 2.6.1.5, 2.6.1.57), encoded by ECBD_3979 or ECBD_2667.
- chorismate => Prephenate in the cytosol. Chorismate mutase (EC 5.4.99.5), encoded by ECBD_1087 or ECBD_1086.
- NAD+ + Prephenate => CO2 + NADH + 3-(4-Hydroxyphenyl)pyruvate in the cytosol. Prephenate dehydrogenase (EC 1.3.1.12), encoded by ECBD_1086.
- Prephenate + H+ => CO2 + Phenylpyruvate + H2O in the cytosol. Prephenate dehydratase (EC 4.2.1.51, 4.2.1.91), encoded by ECBD_1087.
- NAD+ + Quinate <=> 3-Dehydroquinate + 2 H+ + NADH in the cytosol. Quinate dehydrogenase (EC 1.1.1.24, 1.1.1.282), encoded by ECBD_1954.
- Phosphotyrosine + H2O => Phosphate + L-Tyrosine in the periplasm. Phospho-L-tyrosine phosphatase (periplasmic), encoded by ECBD_3977.